One subsystem of SRR9275057.asm1 (Gibbons-Lab/2021_microbiome_course_data), a genome-scale metabolic model of an organism or community that the file does not name: 5 reactions and 4 genes.
The model file names no subsystems; reactions are grouped by the subsystem or pathway that their identifiers have in BiGG, VMH, KEGG or MetaCyc, so a group may be only a fragment of its pathway.

- Acetate + ATP + CoA → Acetyl-CoA + AMP + Diphosphate in the cytosol. Acetyl-CoA synthetase, encoded by k141_161_2.
- Isocitrate + NADP+ ⇌ H+ + NADPH + Oxalosuccinate in the cytosol. Isocitrate:NADP+ oxidoreductase (decarboxylating), encoded by k141_135_108.
- H+ + Oxalosuccinate → 2-Oxoglutarate + CO2 in the cytosol. Oxalosuccinate carboxy-lyase (2-oxoglutarate-forming), encoded by k141_135_108.
- ATP + Sedoheptulose 7-phosphate → ADP + Sedoheptulose 1,7-bisphosphate + H+ in the cytosol. Phosphofructokinase (s7p), encoded by k141_135_83.
- FAD + 2 H+ + Menaquinone 7 + Succinate → FADH2 + Fumarate + Menaquinol 7 in the cytosol. Succinate dehydrogenase dehydrogenase (menaquinone 8 as acceptor), encoded by k141_104_11.

Subsystem: Energy Production and Conversion